# Biosynthesis of secondary metabolites - Mycolicibacter hiberniae (part 1 of 3)
KEGG pathway mhib01110
Organism: Mycolicibacter hiberniae (Prokaryotes > Bacteria > Actinomycetota > Mycolicibacter)
Projected from a reference pathway through KEGG orthologs, so not all of it need apply to this organism.
Class: Pathway map

## Valine/isoleucine biosynthesis, pyruvate => valine / 2-oxobutanoate => isoleucine (module M00019, complete in this genome)
Step 1: Pyruvate <=> (S)-2-Acetolactate. (S)-2-Acetolactate + CO2 <=> 2 Pyruvate (R00226, EC 2.2.1.6). Catalysed by acetolactate synthase I/II/III large subunit: MHIB_01330, MHIB_02410, ilvB (MHIB_10660), MHIB_15230, ilvB1 (MHIB_21520); acetolactate synthase I/III small subunit: ilvH (MHIB_21510).
Step 2: (S)-2-Acetolactate <=> 3-Hydroxy-3-methyl-2-oxobutanoic acid (R05071, EC 1.1.1.86). Catalysed by ketol-acid reductoisomerase: ilvC (MHIB_21500).
Step 3: 3-Hydroxy-3-methyl-2-oxobutanoic acid <=> (R)-2,3-Dihydroxy-3-methylbutanoate. (R)-2,3-Dihydroxy-3-methylbutanoate + NADP+ <=> 3-Hydroxy-3-methyl-2-oxobutanoic acid + NADPH + H+ (R04440, EC 1.1.1.86). Catalysed by ketol-acid reductoisomerase: ilvC.
Alternative to steps 2-3: (S)-2-Acetolactate => (R)-2,3-Dihydroxy-3-methylbutanoate. (R)-2,3-Dihydroxy-3-methylbutanoate + NADP+ <=> (S)-2-Acetolactate + NADPH + H+ (R04439, EC 1.1.1.86). Catalysed by ketol-acid reductoisomerase: ilvC.
Step 4: (R)-2,3-Dihydroxy-3-methylbutanoate <=> 3-Methyl-2-oxobutanoic acid. (R)-2,3-Dihydroxy-3-methylbutanoate <=> 3-Methyl-2-oxobutanoic acid + H2O (R04441, EC 4.2.1.9). Catalysed by dihydroxy-acid dehydratase: ilvD (MHIB_33480).
Step 5: 3-Methyl-2-oxobutanoic acid <=> L-Valine. L-Valine + 2-Oxoglutarate <=> 3-Methyl-2-oxobutanoic acid + L-Glutamate (R01214, EC 2.6.1.42). Catalysed by branched-chain amino acid aminotransferase: ilvE (MHIB_11370).
Step 6: New starting compound: 2-Oxobutanoate <=> (S)-2-Aceto-2-hydroxybutanoate. Pyruvate + 2-Oxobutanoate <=> (S)-2-Aceto-2-hydroxybutanoate + CO2 (R08648, EC 2.2.1.6). Catalysed by acetolactate synthase I/II/III large subunit: MHIB_01330, MHIB_02410, ilvB, MHIB_15230, ilvB1; acetolactate synthase I/III small subunit: ilvH.
Step 7: (S)-2-Aceto-2-hydroxybutanoate <=> (R)-3-Hydroxy-3-methyl-2-oxopentanoate (R05069, EC 1.1.1.86). Catalysed by ketol-acid reductoisomerase: ilvC.
Step 8: (R)-3-Hydroxy-3-methyl-2-oxopentanoate <=> (R)-2,3-Dihydroxy-3-methylpentanoate. (R)-2,3-Dihydroxy-3-methylpentanoate + NADP+ <=> (R)-3-Hydroxy-3-methyl-2-oxopentanoate + NADPH + H+ (R05068, EC 1.1.1.86). Catalysed by ketol-acid reductoisomerase: ilvC.
Step 9: (R)-2,3-Dihydroxy-3-methylpentanoate <=> (S)-3-Methyl-2-oxopentanoic acid. (R)-2,3-Dihydroxy-3-methylpentanoate <=> (S)-3-Methyl-2-oxopentanoic acid + H2O (R05070, EC 4.2.1.9). Catalysed by dihydroxy-acid dehydratase: ilvD.
Step 10: (S)-3-Methyl-2-oxopentanoic acid <=> L-Isoleucine. L-Isoleucine + 2-Oxoglutarate <=> (S)-3-Methyl-2-oxopentanoic acid + L-Glutamate (R02199, EC 2.6.1.42). Catalysed by branched-chain amino acid aminotransferase: ilvE.

## Histidine biosynthesis, PRPP => histidine (module M00026, complete in this genome)
Step 1: 5-Phospho-alpha-D-ribose 1-diphosphate <=> 1-(5-Phospho-D-ribosyl)-ATP. 1-(5-Phospho-D-ribosyl)-ATP + Diphosphate <=> ATP + 5-Phospho-alpha-D-ribose 1-diphosphate (R01071, EC 2.4.2.17). Catalysed by ATP phosphoribosyltransferase: hisG (MHIB_12170).
Step 2: 1-(5-Phospho-D-ribosyl)-ATP <=> Phosphoribosyl-AMP. 1-(5-Phospho-D-ribosyl)-ATP + H2O <=> Phosphoribosyl-AMP + Diphosphate (R04035, EC 3.6.1.31). Catalysed by phosphoribosyl-ATP pyrophosphohydrolase: hisE (MHIB_12160).
Step 3: Phosphoribosyl-AMP <=> 5-(5-Phospho-D-ribosylaminoformimino)-1-(5-phosphoribosyl)-imidazole-4-carboxamide. Phosphoribosyl-AMP + H2O <=> 5-(5-Phospho-D-ribosylaminoformimino)-1-(5-phosphoribosyl)-imidazole-4-carboxamide (R04037, EC 3.5.4.19). Catalysed by phosphoribosyl-AMP cyclohydrolase: hisI (MHIB_16000).
Step 4: 5-(5-Phospho-D-ribosylaminoformimino)-1-(5-phosphoribosyl)-imidazole-4-carboxamide <=> N-(5'-Phospho-D-1'-ribulosylformimino)-5-amino-1-(5''-phospho-D-ribosyl)-4-imidazolecarboxamide (R04640, EC 5.3.1.16). Catalysed by phosphoribosyl isomerase A: priA_1 (MHIB_16030).
Step 5: N-(5'-Phospho-D-1'-ribulosylformimino)-5-amino-1-(5''-phospho-D-ribosyl)-4-imidazolecarboxamide <=> D-erythro-1-(Imidazol-4-yl)glycerol 3-phosphate. N-(5'-Phospho-D-1'-ribulosylformimino)-5-amino-1-(5''-phospho-D-ribosyl)-4-imidazolecarboxamide + L-Glutamine <=> D-erythro-1-(Imidazol-4-yl)glycerol 3-phosphate + 1-(5'-Phosphoribosyl)-5-amino-4-imidazolecarboxamide + L-Glutamate (R04558, EC 4.3.2.10). Catalysed by imidazole glycerol-phosphate synthase subunit HisF: hisF (MHIB_16010); imidazole glycerol-phosphate synthase subunit HisH: hisH (MHIB_16040).
Step 6: D-erythro-1-(Imidazol-4-yl)glycerol 3-phosphate <=> 3-(Imidazol-4-yl)-2-oxopropyl phosphate. D-erythro-1-(Imidazol-4-yl)glycerol 3-phosphate <=> 3-(Imidazol-4-yl)-2-oxopropyl phosphate + H2O (R03457, EC 4.2.1.19). Catalysed by imidazoleglycerol-phosphate dehydratase: hisB (MHIB_16050).
Step 7: 3-(Imidazol-4-yl)-2-oxopropyl phosphate <=> L-Histidinol phosphate. L-Histidinol phosphate + 2-Oxoglutarate <=> 3-(Imidazol-4-yl)-2-oxopropyl phosphate + L-Glutamate (R03243, EC 2.6.1.9). Catalysed by histidinol-phosphate aminotransferase: MHIB_01300, hisC_1 (MHIB_16060), hisC_2 (MHIB_25810), pat (MHIB_37250).
Step 8: L-Histidinol phosphate <=> L-Histidinol. L-Histidinol phosphate + H2O <=> L-Histidinol + Orthophosphate (R03013, EC 3.1.3.15). Catalysed by histidinol-phosphatase: MHIB_22640.
Step 9: L-Histidinol <=> L-Histidinal. L-Histidinol + NAD+ <=> L-Histidinal + NADH + H+ (R03012, EC 1.1.1.23). Catalysed by histidinol dehydrogenase: hisD (MHIB_16070).
Step 10: L-Histidinal <=> L-Histidine. L-Histidinal + H2O + NAD+ <=> L-Histidine + NADH + H+ (R01163, EC 1.1.1.23). Catalysed by histidinol dehydrogenase: hisD.

## Siroheme biosynthesis, glutamyl-tRNA => siroheme (module M00846, complete in this genome)
Step 1: L-Glutamyl-tRNA(Glu) <=> (S)-4-Amino-5-oxopentanoate. L-Glutamyl-tRNA(Glu) + NADPH + H+ <=> (S)-4-Amino-5-oxopentanoate + tRNA(Glu) + NADP+ (R04109, EC 1.2.1.70). Catalysed by glutamyl-tRNA reductase: hemA (MHIB_40290).
Step 2: (S)-4-Amino-5-oxopentanoate <=> 5-Aminolevulinate. 5-Aminolevulinate <=> (S)-4-Amino-5-oxopentanoate (R02272, EC 5.4.3.8). Catalysed by glutamate-1-semialdehyde 2,1-aminomutase: hemL (MHIB_40440).
Step 3: 5-Aminolevulinate <=> Porphobilinogen. 2 5-Aminolevulinate <=> Porphobilinogen + 2 H2O (R00036, EC 4.2.1.24). Catalysed by porphobilinogen synthase: hemB (MHIB_40320).
Step 4: Porphobilinogen <=> Hydroxymethylbilane. 4 Porphobilinogen + H2O <=> Hydroxymethylbilane + 4 Ammonia (R00084, EC 2.5.1.61). Catalysed by hydroxymethylbilane synthase: hemC (MHIB_40300).
Step 5: Hydroxymethylbilane <=> Uroporphyrinogen III. Hydroxymethylbilane <=> Uroporphyrinogen III + H2O (R03165, EC 4.2.1.75). Catalysed by uroporphyrinogen-III synthase: MHIB_32780; uroporphyrinogen III methyltransferase / synthase: hemD (MHIB_40310).
Step 6: Uroporphyrinogen III <=> Precorrin 2. 2 S-Adenosyl-L-methionine + Uroporphyrinogen III <=> 2 S-Adenosyl-L-homocysteine + Precorrin 2 (R03194, EC 2.1.1.107). Catalysed by uroporphyrin-III C-methyltransferase / precorrin-2 dehydrogenase / sirohydrochlorin ferrochelatase: cysG (MHIB_20170); uroporphyrinogen III methyltransferase / synthase: hemD.
Step 7: Precorrin 2 <=> Sirohydrochlorin. Precorrin 2 + NAD+ <=> Sirohydrochlorin + NADH + H+ (R03947, EC 1.3.1.76). Catalysed by uroporphyrin-III C-methyltransferase / precorrin-2 dehydrogenase / sirohydrochlorin ferrochelatase: cysG.
Step 8: Sirohydrochlorin <=> Siroheme. Siroheme + 2 H+ <=> Fe2+ + Sirohydrochlorin (R02864, EC 4.99.1.4). Catalysed by uroporphyrin-III C-methyltransferase / precorrin-2 dehydrogenase / sirohydrochlorin ferrochelatase: cysG.

## Glyoxylate cycle (module M00012, complete in this genome)
Step 1: Acetyl-CoA + Oxaloacetate <=> Citrate. Citrate + CoA <=> Acetyl-CoA + H2O + Oxaloacetate (R00351, EC 2.3.3.1, 2.3.3.5). Catalysed by citrate synthase: MHIB_02970, gltA2 (MHIB_03000); 2-methylcitrate synthase: MHIB_06400.
Step 2: Citrate <=> cis-Aconitate. Citrate <=> cis-Aconitate + H2O (R01325, EC 4.2.1.3). Catalysed by aconitate hydratase A / 2-methylisocitrate dehydratase: MHIB_15410, acnA (MHIB_16860).
Step 3: cis-Aconitate <=> Isocitrate. Isocitrate <=> cis-Aconitate + H2O (R01900, EC 4.2.1.3). Catalysed by aconitate hydratase A / 2-methylisocitrate dehydratase: MHIB_15410, acnA.
Step 4: Isocitrate <=> Glyoxylate. Isocitrate <=> Succinate + Glyoxylate (R00479, EC 4.1.3.1). Catalysed by isocitrate/methylisocitrate lyase: aceA_1 (MHIB_14760), aceA_2 (MHIB_39750).
Step 5: Acetyl-CoA + Glyoxylate <=> (S)-Malate. (S)-Malate + CoA <=> Acetyl-CoA + H2O + Glyoxylate (R00472, EC 2.3.3.9). Catalysed by malate synthase: glcB (MHIB_14080).
Step 6: (S)-Malate <=> Oxaloacetate. (S)-Malate + NAD+ <=> Oxaloacetate + NADH + H+ (R00342, EC 1.1.1.37). Catalysed by malate dehydrogenase: mdh (MHIB_07270).

## Threonine biosynthesis, aspartate => homoserine => threonine (module M00018, complete in this genome)
Step 1: L-Aspartate <=> 4-Phospho-L-aspartate. ATP + L-Aspartate <=> ADP + 4-Phospho-L-aspartate (R00480, EC 2.7.2.4). Catalysed by aspartate kinase: ask (MHIB_37830).
Step 2: 4-Phospho-L-aspartate <=> L-Aspartate 4-semialdehyde. L-Aspartate 4-semialdehyde + Orthophosphate + NADP+ <=> 4-Phospho-L-aspartate + NADPH + H+ (R02291, EC 1.2.1.11). Catalysed by aspartate-semialdehyde dehydrogenase: asd (MHIB_37840).
Step 3: L-Aspartate 4-semialdehyde <=> L-Homoserine. L-Homoserine + NAD+ <=> L-Aspartate 4-semialdehyde + NADH + H+ (R01773, EC 1.1.1.3). Catalysed by homoserine dehydrogenase: MHIB_07870. Alternatively: L-Homoserine + NADP+ <=> L-Aspartate 4-semialdehyde + NADPH + H+ (R01775, EC 1.1.1.3). Catalysed by homoserine dehydrogenase: MHIB_07870.
Step 4: L-Homoserine <=> O-Phospho-L-homoserine. ATP + L-Homoserine <=> ADP + O-Phospho-L-homoserine (R01771, EC 2.7.1.39). Catalysed by homoserine kinase: thrB (MHIB_07890).
Step 5: O-Phospho-L-homoserine <=> L-Threonine. O-Phospho-L-homoserine + H2O <=> L-Threonine + Orthophosphate (R01466, EC 4.2.3.1). Catalysed by threonine synthase: thrC (MHIB_07880).

## Pantothenate biosynthesis, valine/L-aspartate => pantothenate (module M00119, complete in this genome)
Step 1: L-Valine <=> 3-Methyl-2-oxobutanoic acid. Reaction R01214 (ilvE), as in step 5 of module M00019.
Step 2: 3-Methyl-2-oxobutanoic acid <=> 2-Dehydropantoate. 5,10-Methylenetetrahydrofolate + 3-Methyl-2-oxobutanoic acid + H2O <=> Tetrahydrofolate + 2-Dehydropantoate (R01226, EC 2.1.2.11). Catalysed by 3-methyl-2-oxobutanoate hydroxymethyltransferase: panB (MHIB_11210).
Step 3: 2-Dehydropantoate <=> (R)-Pantoate. (R)-Pantoate + NADP+ <=> 2-Dehydropantoate + NADPH + H+ (R02472, EC 1.1.1.169). Catalysed by 2-dehydropantoate 2-reductase: MHIB_08650.
Step 4: New starting compound: L-Aspartate <=> beta-Alanine. L-Aspartate <=> beta-Alanine + CO2 (R00489, EC 4.1.1.11, 4.1.1.15). Catalysed by aspartate 1-decarboxylase: panD (MHIB_31510); glutamate decarboxylase: gadB (MHIB_26530).
Step 5: (R)-Pantoate + beta-Alanine <=> Pantothenate. ATP + (R)-Pantoate + beta-Alanine <=> AMP + Diphosphate + Pantothenate (R02473, EC 6.3.2.1). Catalysed by pantoate--beta-alanine ligase: panC (MHIB_31520).

## Leucine biosynthesis, 2-oxoisovalerate => 2-oxoisocaproate (module M00432, complete in this genome)
Step 1: 3-Methyl-2-oxobutanoic acid + Acetyl-CoA <=> alpha-Isopropylmalate. alpha-Isopropylmalate + CoA <=> Acetyl-CoA + 3-Methyl-2-oxobutanoic acid + H2O (R01213, EC 2.3.3.13). Catalysed by 2-isopropylmalate synthase: leuA (MHIB_37810).
Step 2: alpha-Isopropylmalate <=> (2R,3S)-3-Isopropylmalate. alpha-Isopropylmalate <=> 2-Isopropylmaleate + H2O (R03968, EC 4.2.1.33). Catalysed by 3-isopropylmalate/(R)-2-methylmalate dehydratase large subunit: leuC (MHIB_21230); 3-isopropylmalate/(R)-2-methylmalate dehydratase small subunit: leuD (MHIB_21220). Then: (2R,3S)-3-Isopropylmalate <=> 2-Isopropylmaleate + H2O (R04001, EC 4.2.1.33). Catalysed by 3-isopropylmalate/(R)-2-methylmalate dehydratase large subunit: leuC; 3-isopropylmalate/(R)-2-methylmalate dehydratase small subunit: leuD.
Step 3: (2R,3S)-3-Isopropylmalate => 4-Methyl-2-oxopentanoate. (2R,3S)-3-Isopropylmalate + NAD+ <=> (2S)-2-Isopropyl-3-oxosuccinate + NADH + H+ (R04426, EC 1.1.1.85). Catalysed by 3-isopropylmalate dehydrogenase: leuB (MHIB_21450). Then: 4-Methyl-2-oxopentanoate + CO2 <=> (2S)-2-Isopropyl-3-oxosuccinate (R01652). Non-enzymatic.

## dTDP-L-Rha biosynthesis, Glc-1P => dTDP-L-Rha (module M00793, complete in this genome)
Step 1: D-Glucose 1-phosphate <=> dTDP-glucose. dTTP + D-Glucose 1-phosphate <=> Diphosphate + dTDP-glucose (R02328, EC 2.7.7.24). Catalysed by glucose-1-phosphate thymidylyltransferase: rmlA (MHIB_38490).
Step 2: dTDP-glucose <=> dTDP-4-oxo-6-deoxy-D-glucose. dTDP-glucose <=> dTDP-4-oxo-6-deoxy-D-glucose + H2O (R06513, EC 4.2.1.46). Catalysed by dTDP-glucose 4,6-dehydratase: rfbB (MHIB_25050), rmlB (MHIB_26960).
Step 3: dTDP-4-oxo-6-deoxy-D-glucose <=> dTDP-4-dehydro-beta-L-rhamnose (R06514, EC 5.1.3.13). Catalysed by dTDP-4-dehydrorhamnose 3,5-epimerase: rmlC (MHIB_26970).
Step 4: dTDP-4-dehydro-beta-L-rhamnose <=> dTDP-L-rhamnose. dTDP-L-rhamnose + NADP+ <=> dTDP-4-dehydro-beta-L-rhamnose + NADPH + H+ (R02777, EC 1.1.1.133). Catalysed by dTDP-4-dehydrorhamnose reductase: rmlD (MHIB_24600).

## Ergothioneine biosynthesis, bacteria, histidine => ergothioneine (module M01062, complete in this genome)
Step 1: L-Glutamate + L-Cysteine => gamma-L-Glutamyl-L-cysteine. ATP + L-Glutamate + L-Cysteine <=> ADP + Orthophosphate + gamma-L-Glutamyl-L-cysteine (R00894, EC 6.3.2.2). Catalysed by glutamate---cysteine ligase: egtA (MHIB_32440).
Step 2: New starting compound: L-Histidine => Hercynine. L-Histidine + 3 S-Adenosyl-L-methionine + H+ <=> Hercynine + 3 S-Adenosyl-L-homocysteine (R01169, EC 2.1.1.44). Catalysed by L-histidine Nalpha-methyltransferase: egtD (MHIB_32410).
Step 3: gamma-L-Glutamyl-L-cysteine + Hercynine => gamma-L-Glutamyl-S-(hercyn-2-yl)-L-cysteine S-oxide. Hercynine + gamma-L-Glutamyl-L-cysteine + Oxygen <=> gamma-L-Glutamyl-S-(hercyn-2-yl)-L-cysteine S-oxide + H2O (R11013, EC 1.14.99.50). Catalysed by gamma-glutamyl hercynylcysteine S-oxide synthase: egtB (MHIB_32430).
Step 4: gamma-L-Glutamyl-S-(hercyn-2-yl)-L-cysteine S-oxide => S-(Hercyn-2-yl)-L-cysteine S-oxide. gamma-L-Glutamyl-S-(hercyn-2-yl)-L-cysteine S-oxide + H2O <=> S-(Hercyn-2-yl)-L-cysteine S-oxide + L-Glutamate (R11021, EC 3.5.1.118). Catalysed by gamma-glutamyl hercynylcysteine S-oxide hydrolase: egtC (MHIB_32420).
Step 5: S-(Hercyn-2-yl)-L-cysteine S-oxide => Ergothioneine. S-(Hercyn-2-yl)-L-cysteine S-oxide + Reduced acceptor <=> Ergothioneine + Pyruvate + Ammonia + Acceptor (R11023, EC 4.4.1.36). Catalysed by hercynylcysteine S-oxide lyase: egtE (MHIB_32400).

## Cysteine biosynthesis, serine => cysteine (module M00021, complete in this genome)
Step 1: L-Serine <=> O-Acetyl-L-serine. L-Serine + Acetyl-CoA <=> O-Acetyl-L-serine + CoA (R00586, EC 2.3.1.30). Catalysed by serine O-acetyltransferase: MHIB_31890.
Step 2: O-Acetyl-L-serine + Hydrogen sulfide <=> L-Cysteine. O-Acetyl-L-serine + Hydrogen sulfide <=> L-Cysteine + Acetate (R00897, EC 2.5.1.47). Catalysed by cysteine synthase: MHIB_31880.

## Heme biosynthesis, plants and bacteria, glutamate => heme (module M00121, partly present)
Step 1: L-Glutamate <=> L-Glutamyl-tRNA(Glu). tRNA(Glu) + L-Glutamate + ATP <=> L-Glutamyl-tRNA(Glu) + Diphosphate + AMP (R05578, EC 6.1.1.17). Catalysed by glutamyl-tRNA synthetase: gltX (MHIB_21260).
Step 2: L-Glutamyl-tRNA(Glu) <=> (S)-4-Amino-5-oxopentanoate. Reaction R04109 (hemA), as in step 1 of module M00846.
Step 3: (S)-4-Amino-5-oxopentanoate <=> 5-Aminolevulinate. Reaction R02272 (hemL), as in step 2 of module M00846.
Step 4: 5-Aminolevulinate <=> Porphobilinogen. Reaction R00036 (hemB), as in step 3 of module M00846.
Step 5: Porphobilinogen <=> Hydroxymethylbilane. Reaction R00084 (hemC), as in step 4 of module M00846.
Step 6: Hydroxymethylbilane <=> Uroporphyrinogen III. Reaction R03165 (MHIB_32780, hemD), as in step 5 of module M00846.
Step 7: Uroporphyrinogen III <=> Coproporphyrinogen III. Uroporphyrinogen III <=> Coproporphyrinogen III + 4 CO2 (R03197, EC 4.1.1.37). Catalysed by uroporphyrinogen decarboxylase: hemE (MHIB_18740).
Step 8: Coproporphyrinogen III <=> Protoporphyrinogen IX. Reaction R03220 or R06895. No gene is listed for this step.
Step 9: Protoporphyrinogen IX <=> Protoporphyrin. Protoporphyrinogen IX + 3 Oxygen <=> Protoporphyrin + 3 Hydrogen peroxide (R03222, EC 1.3.3.4). Catalysed by protoporphyrinogen/coproporphyrinogen III oxidase: hemY (MHIB_18730).
Step 10: Protoporphyrin <=> Heme. Protoporphyrin + Fe2+ <=> Heme + 2 H+ (R00310, EC 4.98.1.1). Catalysed by protoporphyrin/coproporphyrin ferrochelatase: hemH (MHIB_16770).

## Riboflavin biosynthesis, plants and bacteria, GTP => riboflavin/FMN/FAD (module M00125, partly present)
Step 1: GTP <=> 2,5-Diamino-6-(5-phospho-D-ribosylamino)pyrimidin-4(3H)-one. GTP + 4 H2O <=> Formate + 2,5-Diamino-6-(5-phospho-D-ribosylamino)pyrimidin-4(3H)-one + 2 Orthophosphate (R00425, EC 3.5.4.25). Catalysed by 3,4-dihydroxy 2-butanone 4-phosphate synthase / GTP cyclohydrolase II: ribBA (MHIB_17310).
Step 2: 2,5-Diamino-6-(5-phospho-D-ribosylamino)pyrimidin-4(3H)-one <=> 5-Amino-6-(5'-phosphoribosylamino)uracil. 2,5-Diamino-6-(5-phospho-D-ribosylamino)pyrimidin-4(3H)-one + H2O <=> 5-Amino-6-(5'-phosphoribosylamino)uracil + Ammonia (R03459, EC 3.5.4.26). Catalysed by diaminohydroxyphosphoribosylaminopyrimidine deaminase / 5-amino-6-(5-phosphoribosylamino)uracil reductase: ribD_1 (MHIB_17350).
Step 3: 5-Amino-6-(5'-phosphoribosylamino)uracil <=> 5-Amino-6-(5'-phospho-D-ribitylamino)uracil. 5-Amino-6-(5'-phospho-D-ribitylamino)uracil + NADP+ <=> 5-Amino-6-(5'-phosphoribosylamino)uracil + NADPH + H+ (R03458, EC 1.1.1.193). Catalysed by diaminohydroxyphosphoribosylaminopyrimidine deaminase / 5-amino-6-(5-phosphoribosylamino)uracil reductase: ribD_1.
Step 4: 5-Amino-6-(5'-phospho-D-ribitylamino)uracil <=> 5-Amino-6-(1-D-ribitylamino)uracil. Reaction R07280. No gene is listed for this step.
Step 5: New starting compound: D-Ribulose 5-phosphate <=> L-3,4-Dihydroxybutan-2-one 4-phosphate. D-Ribulose 5-phosphate <=> L-3,4-Dihydroxybutan-2-one 4-phosphate + Formate (R07281, EC 4.1.99.12). Catalysed by 3,4-dihydroxy 2-butanone 4-phosphate synthase / GTP cyclohydrolase II: ribBA.
Step 6: 5-Amino-6-(1-D-ribitylamino)uracil + L-3,4-Dihydroxybutan-2-one 4-phosphate <=> 6,7-Dimethyl-8-(D-ribityl)lumazine. 5-Amino-6-(1-D-ribitylamino)uracil + L-3,4-Dihydroxybutan-2-one 4-phosphate <=> 6,7-Dimethyl-8-(D-ribityl)lumazine + 2 H2O + Orthophosphate (R04457, EC 2.5.1.78). Catalysed by 6,7-dimethyl-8-ribityllumazine synthase: ribH (MHIB_17300).
Step 7: 6,7-Dimethyl-8-(D-ribityl)lumazine <=> Riboflavin. 2 6,7-Dimethyl-8-(D-ribityl)lumazine <=> Riboflavin + 5-Amino-6-(1-D-ribitylamino)uracil (R00066, EC 2.5.1.9). Catalysed by riboflavin synthase: ribE (MHIB_17320).
Step 8: Riboflavin <=> FMN. ATP + Riboflavin <=> ADP + FMN (R00549, EC 2.7.1.26). Catalysed by riboflavin kinase / FMN adenylyltransferase: ribF (MHIB_19850).
Step 9: FMN <=> FAD. ATP + FMN <=> Diphosphate + FAD (R00161, EC 2.7.7.2). Catalysed by riboflavin kinase / FMN adenylyltransferase: ribF.

## Menaquinone biosynthesis, chorismate (+ polyprenyl-PP) => menaquinol (module M00116, partly present)
Step 1: Chorismate <=> Isochorismate (R01717, EC 5.4.4.2). Catalysed by isochorismate synthase: entC (MHIB_23530).
Step 2: Isochorismate <=> 2-Succinyl-5-enolpyruvyl-6-hydroxy-3-cyclohexene-1-carboxylate. Isochorismate + 2-Oxoglutarate <=> 2-Succinyl-5-enolpyruvyl-6-hydroxy-3-cyclohexene-1-carboxylate + CO2 (R08165, EC 2.2.1.9). Catalysed by 2-succinyl-5-enolpyruvyl-6-hydroxy-3-cyclohexene-1-carboxylate synthase: menD (MHIB_00500).
Step 3: 2-Succinyl-5-enolpyruvyl-6-hydroxy-3-cyclohexene-1-carboxylate <=> (1R,6R)-6-Hydroxy-2-succinylcyclohexa-2,4-diene-1-carboxylate. Reaction R08166. No gene is listed for this step.
Step 4: (1R,6R)-6-Hydroxy-2-succinylcyclohexa-2,4-diene-1-carboxylate <=> 2-Succinylbenzoate. 2-Succinylbenzoate + H2O <=> (1R,6R)-6-Hydroxy-2-succinylcyclohexa-2,4-diene-1-carboxylate (R04031, EC 4.2.1.113). Catalysed by o-succinylbenzoate synthase: menC (MHIB_00470).
Step 5: 2-Succinylbenzoate <=> 2-Succinylbenzoyl-CoA. ATP + 2-Succinylbenzoate + CoA <=> AMP + Diphosphate + 2-Succinylbenzoyl-CoA (R04030, EC 6.2.1.26). Catalysed by o-succinylbenzoate---CoA ligase: menE (MHIB_00370).
Step 6: 2-Succinylbenzoyl-CoA <=> 1,4-Dihydroxy-2-naphthoyl-CoA. 2-Succinylbenzoyl-CoA <=> 1,4-Dihydroxy-2-naphthoyl-CoA + H2O (R07263, EC 4.1.3.36). Catalysed by naphthoate synthase: menB (MHIB_00450).
Step 7: 1,4-Dihydroxy-2-naphthoyl-CoA <=> 1,4-Dihydroxy-2-naphthoate. 1,4-Dihydroxy-2-naphthoyl-CoA + H2O <=> 1,4-Dihydroxy-2-naphthoate + CoA (R07262, EC 3.1.2.28). Catalysed by 1,4-dihydroxy-2-naphthoyl-CoA hydrolase: MHIB_14170.
Step 8: 1,4-Dihydroxy-2-naphthoate + all-trans-Polyprenyl diphosphate <=> Demethylmenaquinol. all-trans-Polyprenyl diphosphate + 1,4-Dihydroxy-2-naphthoate <=> Demethylmenaquinol + Diphosphate + CO2 (R10757, EC 2.5.1.74). Catalysed by 1,4-dihydroxy-2-naphthoate polyprenyltransferase: menA (MHIB_00320).
Step 9: Demethylmenaquinol <=> Menaquinol. Demethylmenaquinol + S-Adenosyl-L-methionine <=> Menaquinol + S-Adenosyl-L-homocysteine (R09736, EC 2.1.1.163). Catalysed by demethylmenaquinone methyltransferase / 2-methoxy-6-polyprenyl-1,4-benzoquinol methylase: menG (MHIB_00530).

## C5 isoprenoid biosynthesis, non-mevalonate pathway (module M00096, partly present)
Step 1: D-Glyceraldehyde 3-phosphate + Pyruvate <=> 1-Deoxy-D-xylulose 5-phosphate. Pyruvate + D-Glyceraldehyde 3-phosphate <=> 1-Deoxy-D-xylulose 5-phosphate + CO2 (R05636, EC 2.2.1.7). Catalysed by 1-deoxy-D-xylulose-5-phosphate synthase: dxs (MHIB_18780).
Step 2: 1-Deoxy-D-xylulose 5-phosphate <=> 2-C-Methyl-D-erythritol 4-phosphate. 2-C-Methyl-D-erythritol 4-phosphate + NADP+ <=> 1-Deoxy-D-xylulose 5-phosphate + NADPH + H+ (R05688, EC 1.1.1.267). Catalysed by 1-deoxy-D-xylulose-5-phosphate reductoisomerase: dxr (MHIB_20340).
Step 3: 2-C-Methyl-D-erythritol 4-phosphate <=> 4-(Cytidine 5'-diphospho)-2-C-methyl-D-erythritol. 2-C-Methyl-D-erythritol 4-phosphate + CTP <=> 4-(Cytidine 5'-diphospho)-2-C-methyl-D-erythritol + Diphosphate (R05633, EC 2.7.7.60). Catalysed by 2-C-methyl-D-erythritol 4-phosphate cytidylyltransferase: ispD (MHIB_31370).
Step 4: 4-(Cytidine 5'-diphospho)-2-C-methyl-D-erythritol <=> 2-Phospho-4-(cytidine 5'-diphospho)-2-C-methyl-D-erythritol. 4-(Cytidine 5'-diphospho)-2-C-methyl-D-erythritol + ATP <=> 2-Phospho-4-(cytidine 5'-diphospho)-2-C-methyl-D-erythritol + ADP (R05634, EC 2.7.1.148). Catalysed by 4-diphosphocytidyl-2-C-methyl-D-erythritol kinase: ispE (MHIB_04700).
Step 5: 2-Phospho-4-(cytidine 5'-diphospho)-2-C-methyl-D-erythritol <=> 2-C-Methyl-D-erythritol 2,4-cyclodiphosphate. 2-Phospho-4-(cytidine 5'-diphospho)-2-C-methyl-D-erythritol <=> 2-C-Methyl-D-erythritol 2,4-cyclodiphosphate + CMP (R05637, EC 4.6.1.12). Catalysed by 2-C-methyl-D-erythritol 2,4-cyclodiphosphate synthase: ispF (MHIB_31360).
Step 6: 2-C-Methyl-D-erythritol 2,4-cyclodiphosphate <=> 1-Hydroxy-2-methyl-2-butenyl 4-diphosphate. 2-C-Methyl-D-erythritol 2,4-cyclodiphosphate + 2 Reduced ferredoxin <=> 1-Hydroxy-2-methyl-2-butenyl 4-diphosphate + H2O + 2 Oxidized ferredoxin (R08689, EC 1.17.7.1). Catalysed by (E)-4-hydroxy-3-methylbut-2-enyl-diphosphate synthase: ispG (MHIB_20320). Alternatively: 1-Hydroxy-2-methyl-2-butenyl 4-diphosphate + H2O + Oxidized flavodoxin <=> 2-C-Methyl-D-erythritol 2,4-cyclodiphosphate + Reduced flavodoxin (R10859, EC 1.17.7.3). Catalysed by (E)-4-hydroxy-3-methylbut-2-enyl-diphosphate synthase: ispG.
Step 7: 1-Hydroxy-2-methyl-2-butenyl 4-diphosphate <=> Isopentenyl diphosphate. 1-Hydroxy-2-methyl-2-butenyl 4-diphosphate + 2 Reduced ferredoxin + 2 H+ <=> Isopentenyl diphosphate + 2 Oxidized ferredoxin + H2O (R05884, EC 1.17.7.4). Catalysed by 4-hydroxy-3-methylbut-2-en-1-yl diphosphate reductase: ispH (MHIB_06190).
Step 8: Isopentenyl diphosphate <=> Dimethylallyl diphosphate. Reaction R01123. No gene is listed for this step.

## Lysine biosynthesis, DAP aminotransferase pathway, aspartate => lysine (module M00527, partly present)
Step 1: L-Aspartate <=> 4-Phospho-L-aspartate. Reaction R00480 (ask), as in step 1 of module M00018.
Step 2: 4-Phospho-L-aspartate <=> L-Aspartate 4-semialdehyde. Reaction R02291 (asd), as in step 2 of module M00018.
Step 3: L-Aspartate 4-semialdehyde <=> (2S,4S)-4-Hydroxy-2,3,4,5-tetrahydrodipicolinate. L-Aspartate 4-semialdehyde + Pyruvate <=> (2S,4S)-4-Hydroxy-2,3,4,5-tetrahydrodipicolinate + H2O (R10147, EC 4.3.3.7). Catalysed by 4-hydroxy-tetrahydrodipicolinate synthase: dapA (MHIB_19490), MHIB_38250.
Step 4: (2S,4S)-4-Hydroxy-2,3,4,5-tetrahydrodipicolinate <=> 2,3,4,5-Tetrahydrodipicolinate. 2,3,4,5-Tetrahydrodipicolinate + NAD+ + H2O <=> (2S,4S)-4-Hydroxy-2,3,4,5-tetrahydrodipicolinate + NADH + H+ (R04198, EC 1.17.1.8). Catalysed by 4-hydroxy-tetrahydrodipicolinate reductase: dapB_2 (MHIB_10570), dapB_3 (MHIB_19700). Alternatively: 2,3,4,5-Tetrahydrodipicolinate + NADP+ + H2O <=> (2S,4S)-4-Hydroxy-2,3,4,5-tetrahydrodipicolinate + NADPH + H+ (R04199, EC 1.17.1.8). Catalysed by 4-hydroxy-tetrahydrodipicolinate reductase: dapB_2, dapB_3.
Step 5: 2,3,4,5-Tetrahydrodipicolinate <=> LL-2,6-Diaminoheptanedioate. Reaction R07613. No gene is listed for this step.
Step 6: LL-2,6-Diaminoheptanedioate <=> meso-2,6-Diaminoheptanedioate (R02735, EC 5.1.1.7). Catalysed by diaminopimelate epimerase: dapF (MHIB_19150).
Step 7: meso-2,6-Diaminoheptanedioate <=> L-Lysine. meso-2,6-Diaminoheptanedioate <=> L-Lysine + CO2 (R00451, EC 4.1.1.20). Catalysed by diaminopimelate decarboxylase: lysA (MHIB_07860).

## Shikimate pathway, phosphoenolpyruvate + erythrose-4P => chorismate (module M00022, partly present)
Step 1: Phosphoenolpyruvate + D-Erythrose 4-phosphate <=> 2-Dehydro-3-deoxy-D-arabino-heptonate 7-phosphate. Phosphoenolpyruvate + D-Erythrose 4-phosphate + H2O <=> 2-Dehydro-3-deoxy-D-arabino-heptonate 7-phosphate + Orthophosphate (R01826, EC 2.5.1.54). Catalysed by 3-deoxy-7-phosphoheptulonate synthase: aroG (MHIB_11700).
Step 2: 2-Dehydro-3-deoxy-D-arabino-heptonate 7-phosphate <=> 3-Dehydroquinate. 2-Dehydro-3-deoxy-D-arabino-heptonate 7-phosphate <=> 3-Dehydroquinate + Orthophosphate (R03083, EC 4.2.3.4). Catalysed by 3-dehydroquinate synthase: aroB (MHIB_17800).
Step 3: 3-Dehydroquinate <=> 3-Dehydroshikimate. 3-Dehydroquinate <=> 3-Dehydroshikimate + H2O (R03084, EC 4.2.1.10). Catalysed by 3-dehydroquinate dehydratase II: aroQ (MHIB_17790).
Step 4: 3-Dehydroshikimate <=> Shikimate. Reaction R02413. No gene is listed for this step.
Step 5: Shikimate <=> Shikimate 3-phosphate. ATP + Shikimate <=> ADP + Shikimate 3-phosphate (R02412, EC 2.7.1.71). Catalysed by shikimate kinase: MHIB_17810.
Step 6: Shikimate 3-phosphate <=> 5-O-(1-Carboxyvinyl)-3-phosphoshikimate. Phosphoenolpyruvate + Shikimate 3-phosphate <=> Orthophosphate + 5-O-(1-Carboxyvinyl)-3-phosphoshikimate (R03460, EC 2.5.1.19). Catalysed by 3-phosphoshikimate 1-carboxyvinyltransferase: aroA (MHIB_23710).
Step 7: 5-O-(1-Carboxyvinyl)-3-phosphoshikimate <=> Chorismate. 5-O-(1-Carboxyvinyl)-3-phosphoshikimate <=> Chorismate + Orthophosphate (R01714, EC 4.2.3.5). Catalysed by chorismate synthase: aroC (MHIB_17820).

## Tryptophan biosynthesis, chorismate => tryptophan (module M00023, partly present)
Step 1: Chorismate <=> Anthranilate. Chorismate + Ammonia <=> Anthranilate + Pyruvate + H2O (R00985, EC 4.1.3.27). Catalysed by anthranilate synthase component I: trpE (MHIB_15940). Alternatively: Chorismate + L-Glutamine <=> Anthranilate + Pyruvate + L-Glutamate (R00986, EC 4.1.3.27). Catalysed by anthranilate synthase component I: trpE.
Step 2: Anthranilate <=> N-(5-Phospho-D-ribosyl)anthranilate. Reaction R01073. No gene is listed for this step.
Step 3: N-(5-Phospho-D-ribosyl)anthranilate <=> 1-(2-Carboxyphenylamino)-1-deoxy-D-ribulose 5-phosphate (R03509, EC 5.3.1.24). Catalysed by phosphoribosyl isomerase A: priA_1.
Step 4: 1-(2-Carboxyphenylamino)-1-deoxy-D-ribulose 5-phosphate <=> Indoleglycerol phosphate. 1-(2-Carboxyphenylamino)-1-deoxy-D-ribulose 5-phosphate <=> Indoleglycerol phosphate + CO2 + H2O (R03508, EC 4.1.1.48). Catalysed by indole-3-glycerol phosphate synthase: trpC (MHIB_15920).
Step 5: Indoleglycerol phosphate <=> L-Tryptophan. L-Serine + Indoleglycerol phosphate <=> L-Tryptophan + D-Glyceraldehyde 3-phosphate + H2O (R02722, EC 4.2.1.20). Catalysed by tryptophan synthase alpha chain: trpA (MHIB_15900); tryptophan synthase beta chain: trpB (MHIB_15910).

## Trehalose biosynthesis, D-glucose-1P => trehalose (module M00565, partly present)
Step 1: D-Glucose 1-phosphate <=> ADP-glucose. ATP + D-Glucose 1-phosphate <=> Diphosphate + ADP-glucose (R00948, EC 2.7.7.27). Catalysed by glucose-1-phosphate adenylyltransferase: glgC (MHIB_07030).
Step 2: ADP-glucose <=> Amylose. Reaction R02421. No gene is listed for this step.
Step 3: Amylose <=> Starch (R02110, EC 2.4.1.18). Catalysed by 1,4-alpha-glucan branching enzyme: glgB_1 (MHIB_08190), glgB_2 (MHIB_31270); 1,4-alpha-glucan branching enzyme: MHIB_21880.
Step 4: Starch <=> Maltodextrin. Starch + n H2O <=> (n+1) Maltodextrin (R11261, EC 3.2.1.68). Catalysed by isoamylase: glgX_1 (MHIB_16240), glgX_2 (MHIB_31230).
Step 5: Maltodextrin <=> 1-alpha-D-[(1->4)-alpha-D-Glucosyl](n-1)-alpha-D-glucopyranoside (R01824, EC 5.4.99.15). Catalysed by (1->4)-alpha-D-glucan 1-alpha-D-glucosylmutase: treY (MHIB_31220).
